# Cardiolipin Biosynthesis CL(18:2(9Z,12Z)/20:4(5Z,8Z,11Z,14Z)/18:1(9Z)/16:1(9Z)) (SMP0335535)

Organism: Mus musculus
Category: Metabolite Pathway / Metabolic

## Description
Cardiolipin (CL) is an important component of the inner mitochondrial membrane where it constitutes about 20% of the total lipid composition. It is essential for the optimal function of numerous enzymes that are involved in mitochondrial energy metabolism (Wikipedia). Cardiolipin biosynthesis occurs mainly in the mitochondria, but there also exists an alternative synthesis route for CDP-diacylglycerol that takes place in the endoplasmic reticulum. This second route may supplement this pathway. All membrane-localized enzymes are coloured dark green in the image. First, dihydroxyacetone phosphate (or glycerone phosphate) from glycolysis is used by the cytosolic enzyme glycerol-3-phosphate dehydrogenase [NAD(+)] to synthesize sn-glycerol 3-phosphate. Second, the mitochondrial outer membrane enzyme glycerol-3-phosphate acyltransferase esterifies an acyl-group to the sn-1 position of sn-glycerol 3-phosphate to form 1-acyl-sn-glycerol 3-phosphate (lysophosphatidic acid or LPA). Third, the enzyme 1-acyl-sn-glycerol-3-phosphate acyltransferase converts LPA into phosphatidic acid (PA or 1,2-diacyl-sn-glycerol 3-phosphate) by esterifying an acyl-group to the sn-2 position of the glycerol backbone. PA is then transferred to the inner mitochondrial membrane to continue cardiolipin synthesis. Fourth, magnesium-dependent phosphatidate cytidylyltransferase catalyzes the conversion of PA into CDP-diacylglycerol. Fifth, CDP-diacylglycerol--glycerol-3-phosphate 3-phosphatidyltransferase synthesizes phosphatidylglycerophosphate (PGP). Sixth, phosphatidylglycerophosphatase and protein-tyrosine phosphatase dephosphorylates PGP to form phosphatidylglycerol (PG). Last, cardiolipin synthase catalyzes the synthesis of cardiolipin by transferring a phosphatidyl group from a second CDP-diacylglycerol to PG. It requires a divalent metal cation cofactor.

## Proteins
Glycerol-3-phosphate dehydrogenase [NAD(+)], cytoplasmic (Gpd1, P13707); Glycerol-3-phosphate dehydrogenase [NAD(+)], cytoplasmic (Gpd1, Q5DTS5); 1-Acyl-sn-glycerol-3-phosphate acyltransferase epsilon (Agpat5, Q9D1E8); 1-acyl-sn-glycerol-3-phosphate acyltransferase epsilon (Agpat5, Q8CGN6); Phosphatidate cytidylyltransferase 2 (Cds2, Q99L43); Phosphatidate cytidylyltransferase 2 (Cds2, Q6NSU1); CDP-diacylglycerol--glycerol-3-phosphate 3-phosphatidyltransferase, mitochondrial (Pgs1, Q8BHF7); CDP-diacylglycerol--glycerol-3-phosphate 3-phosphatidyltransferase, mitochondrial (Pgs1, Q8R4R7); Phosphatidylglycerophosphatase and protein-tyrosine phosphatase 1 (Ptpmt1, Q66GT5); Phosphatidylglycerophosphatase and protein-tyrosine phosphatase 1 (Ptpmt1, Q9D622); Glycerol-3-phosphate acyltransferase; Cardiolipin synthase

## Genes in the diagram
Gpam, Crls1

## Metabolites
Arachidonyl-CoA; CDP-DG(18:1(9Z)/16:1(9Z)); CDP-DG(18:2(9Z,12Z)/20:4(5Z,8Z,11Z,14Z)); Coenzyme A; Cytidine monophosphate; Cytidine triphosphate; Dihydroxyacetone phosphate; Glycerol 3-phosphate; Hydrogen Ion; Linoleoyl-CoA; LysoPA(18:2(9Z,12Z)/0:0); NAD; NADH; PA(18:2(9Z,12Z)/20:4(5Z,8Z,11Z,14Z)); PG(16:0/16:0); PGP(18:2(9Z,12Z)/20:4(5Z,8Z,11Z,14Z)); Phosphate; Pyrophosphate; Water

## Reactions among these elements
1. Dihydroxyacetone phosphate + NADH => Glycerol 3-phosphate + NAD; catalyst: Glycerol-3-phosphate dehydrogenase [NAD(+)], cytoplasmic (Gpd1)
2. Linoleoyl-CoA + Glycerol 3-phosphate => Coenzyme A + LysoPA(18:2(9Z,12Z)/0:0); catalyst: Glycerol-3-phosphate acyltransferase (Gpam), glycerol-3-phosphate acyltransferase
3. LysoPA(18:2(9Z,12Z)/0:0) + Arachidonyl-CoA => PA(18:2(9Z,12Z)/20:4(5Z,8Z,11Z,14Z)) + Coenzyme A; catalyst: 1-Acyl-sn-glycerol-3-phosphate acyltransferase epsilon (Agpat5)
4. Cytidine triphosphate + PA(18:2(9Z,12Z)/20:4(5Z,8Z,11Z,14Z)) => Pyrophosphate + CDP-DG(18:2(9Z,12Z)/20:4(5Z,8Z,11Z,14Z)); catalyst: Phosphatidate cytidylyltransferase 2 (Cds2)
5. CDP-DG(18:2(9Z,12Z)/20:4(5Z,8Z,11Z,14Z)) + Glycerol 3-phosphate => PGP(18:2(9Z,12Z)/20:4(5Z,8Z,11Z,14Z)) + Cytidine monophosphate; catalyst: CDP-diacylglycerol--glycerol-3-phosphate 3-phosphatidyltransferase, mitochondrial (Pgs1)

## References
PMID 3027100, PMID 3755721, PMID 3015943, PMID 1721057, PMID 16682971, PMID 16141072